model_updatedBiggDatabase (BioSystemsUM/bit-analysis): genome-scale metabolic model of an organism or community that the file does not name
File model_Xfastidiosa_random2_restrictive.xml in the GitHub repository BioSystemsUM/bit-analysis.

The model has 1395 reactions, 1799 metabolites and 378 genes. Metabolites by compartment: cytosol 871, outside 396, extracellular space 394, periplasm 138.
The model file names no subsystems; reactions are grouped by the subsystem or pathway that their identifiers have in BiGG, VMH, KEGG or MetaCyc, so a group may be only a fragment of its pathway.

Subsystems (reactions, genes):
- Reactions with no subsystem: 730, 341
- Transport: 435, 40
- Exchange and demand reactions: 230, 0